GCA_013009555.1 (dienerlab/2026_strain_course): mycobacterial sulfolipid biosynthesis
Organism: an organism or community that the file does not name
6 reactions and 2 genes.

1. Dodecanoyl-[acyl-carrier-protein] hydrolase (rxn06556_c0), EC 3.1.2.21
   H2O + Dodecanoyl-ACP → H+ + ACP + ddca  (cytosol)
   Genes: CP046176_1_1267 or CP046176_1_1877

2. fatty-acyl-ACP hydrolase (rxn08433_c0), EC 3.1.2.14
   H2O + Decanoyl-ACP → H+ + ACP + Decanoate  (cytosol)

3. fatty-acyl-ACP hydrolase (rxn08434_c0), EC 3.1.2.14
   H2O + Myristoyl-ACP → H+ + ACP + Myristic acid  (cytosol)

4. fatty-acyl-ACP hydrolase (rxn08438_c0), EC 3.1.2.14
   H2O + Octanoyl-ACP → H+ + ACP + octanoate  (cytosol)

5. fatty-acyl-ACP hydrolase (rxn09456_c0), EC 3.1.2.14
   H2O + Octadecanoyl-ACP → H+ + ACP + ocdca  (cytosol)

6. RXN-9548 (rxn34724_c0), EC 3.1.2.14
   H2O + Stearoyl-[acyl-carrier protein] → H+ + ACP + ocdca  (cytosol)